The Consensus Genome-Scale Metabolic Model of Yeast (hongzhonglu/digital_cell_course): Steroid biosynthesis
Organism: Saccharomyces cerevisiae S288C
33 reactions and 19 genes.

1. acyl-CoA:sterol acyltransferase (oleoyl-CoA:ergosterol), ER membrane, EC 2.3.1.26
   oleoyl-CoA + ergosterol -> CoA + ergosteryl oleate  (endoplasmic reticulum membrane)
   Genes: ARE1 [YCR048W] or ARE2 [YNR019W]
   Evidence: PMID 10672016
   Note: rxnDirection curated (PR #227)

2. C-s24 sterol reductase, EC 1.3.1.71
   ergosta-5,7,22,24(28)-tetraen-3beta-ol + H+ + NADPH -> ergosterol + NADP(+)  (endoplasmic reticulum)
   Genes: ERG4 [YGL012W]

3. lanosterol synthase, EC 5.4.99.7
   (S)-2,3-epoxysqualene -> lanosterol  (cytoplasm)
   Genes: ERG7 [YHR072W]

4. cytochrome P450 lanosterol 14-alpha-demethylase (NADP), EC 1.14.13.70, 1.6.2.4
   2 H+ + lanosterol + 3 NADPH + 3 oxygen -> 4,4-dimethyl-5alpha-cholesta-8,14,24-trien-3beta-ol + formate + 4 H2O + 3 NADP(+)  (cytoplasm)
   Genes: ERG11 [YHR007C] and NCP1 [YHR042W]
   Evidence: PMID 10622712

5. C-14 sterol reductase, EC 1.3.1.70
   4,4-dimethyl-5alpha-cholesta-8,14,24-trien-3beta-ol + H+ + NADPH -> 14-demethyllanosterol + NADP(+)  (cytoplasm)
   Genes: ERG24 [YNL280C]

6. C-4 sterol methyl oxidase (4,4-dimethylzymosterol), EC 1.14.13.72
   14-demethyllanosterol [cytoplasm] + 5 H+ [cytoplasm] + 3 oxygen [cytoplasm] + 6 Ferrocytochrome b5 [endoplasmic reticulum membrane] -> 4beta-methylzymosterol-4alpha-carboxylic acid [cytoplasm] + 4 H2O [cytoplasm] + 6 Ferricytochrome b5 [endoplasmic reticulum membrane]
   Genes: ERG25 [YGR060W]
   Note: model.S(601,217) curated (PR #222)

7. C-3 sterol dehydrogenase (4-methylzymosterol), EC 1.1.1.170
   4beta-methylzymosterol-4alpha-carboxylic acid + NAD -> 3-dehydro-4-methylzymosterol + CO2 + NADH  (cytoplasm)
   Genes: ERG26 [YGL001C]
   Note: model.S(601,211) curated (PR #222)

8. C-3 sterol keto reductase (4-methylzymosterol), EC 1.1.1.270
   3-dehydro-4-methylzymosterol + H+ + NADPH -> 4alpha-methylzymosterol + NADP(+)  (cytoplasm)
   Genes: ERG27 [YLR100W]

9. C-4 methyl sterol oxidase, EC 1.14.13.72
   4alpha-methylzymosterol + H+ + NADPH + oxygen -> H2O + NADP(+) + zymosterol intermediate 1a  (cytoplasm)
   Genes: ERG25 [YGR060W]

10. C-3 sterol dehydrogenase, EC 1.1.1.170
   NADP(+) + zymosterol intermediate 1c -> CO2 + NADPH + zymosterol intermediate 2  (cytoplasm)
   Genes: ERG26 [YGL001C]
   Evidence: PMID 22194828
   Note: model.S(601,210) curated (PR #222)

11. C-3 sterol keto reductase (zymosterol), EC 1.1.1.270
   H+ + NADPH + zymosterol intermediate 2 -> NADP(+) + zymosterol  (cytoplasm)
   Genes: ERG27 [YLR100W]

12. S-adenosyl-methionine delta-24-sterol-c-methyltransferase, EC 2.1.1.41
   S-adenosyl-L-methionine + zymosterol -> fecosterol + H+ + S-adenosyl-L-homocysteine  (cytoplasm)
   Genes: ERG6 [YML008C]

13. C-8 sterol isomerase, EC 5.-.-.-
   fecosterol -> episterol  (cytoplasm)
   Genes: ERG2 [YMR202W]

14. C-5 sterol desaturase, EC 1.14.19.20
   episterol + H+ + NADPH + oxygen -> ergosta-5,7,24(28)-trien-3beta-ol + 2 H2O + NADP(+)  (cytoplasm)
   Genes: ERG3 [YLR056W]

15. cholestenol delta-isomerase, lumped reaction
   oxygen + S-adenosyl-L-methionine + zymosterol -> ergosta-5,7,22,24(28)-tetraen-3beta-ol + H+ + 2 H2O + S-adenosyl-L-homocysteine  (cytoplasm)

16. C-4 methyl sterol oxidase, EC 1.14.13.72
   H+ + NADPH + oxygen + zymosterol intermediate 1a -> 2 H2O + NADP(+) + zymosterol intermediate 1b  (cytoplasm)
   Genes: ERG25 [YGR060W]

17. C-4 methyl sterol oxidase, EC 1.14.13.72
   NADPH + oxygen + zymosterol intermediate 1b -> H2O + NADP(+) + zymosterol intermediate 1c  (cytoplasm)
   Genes: ERG25 [YGR060W]
   Evidence: PMID 22194828
   Note: model.S(601,216) curated (PR #222)

18. squalene epoxidase (NAD), EC 1.14.14.17
   H+ + NADH + oxygen + squalene -> (S)-2,3-epoxysqualene + H2O + NAD  (endoplasmic reticulum)
   Genes: ERG1 [YGR175C]
   Evidence: PMID 10622712

19. squalene epoxidase (NADP), EC 1.14.14.17
   H+ + NADPH + oxygen + squalene -> (S)-2,3-epoxysqualene + H2O + NADP(+)  (endoplasmic reticulum)
   Genes: ERG1 [YGR175C]
   Evidence: PMID 10622712

20. squalene synthase, EC 2.5.1.21
   2 farnesyl diphosphate + H+ + NADPH -> 2 diphosphate + NADP(+) + squalene  (cytoplasm)
   Genes: ERG9 [YHR190W]

21. UDP-glucose:ergosterol glucosyltransferase, EC 2.4.1.173
   ergosterol + UDP-D-glucose -> ergosterol 3-beta-D-glucoside + H+ + UDP  (cytoplasm)
   Genes: ATG26 [YLR189C]
   Evidence: PMID 10224056

22. ergosteryl ester hydrolase (16:1), lipid particle, EC 3.1.1.13
   ergosteryl palmitoleate + H2O -> ergosterol + H+ + palmitoleate  (lipid particle)
   Genes: TGL1 [YKL140W] or YEH1 [YLL012W]
   Evidence: PMID 16835446, 14640980

23. ergosteryl ester hydrolase (18:1), lipid particle, EC 3.1.1.13
   H2O + ergosteryl oleate -> ergosterol + H+ + oleate  (lipid particle)
   Genes: TGL1 [YKL140W] or YEH1 [YLL012W]
   Evidence: PMID 16835446, 14640980

24. episteryl ester hydrolase (16:1), lipid particle, EC 3.1.1.13
   H2O + episteryl palmitoleate -> H+ + palmitoleate + episterol  (lipid particle)
   Genes: YEH1 [YLL012W]
   Evidence: PMID 16835446

25. episteryl ester hydrolase (18:1), lipid particle, EC 3.1.1.13
   H2O + episteryl oleate -> H+ + oleate + episterol  (lipid particle)
   Genes: YEH1 [YLL012W]
   Evidence: PMID 16835446

26. fecosteryl ester hydrolase (16:1), lipid particle, EC 3.1.1.13
   H2O + fecosteryl palmitoleate -> fecosterol + H+ + palmitoleate  (lipid particle)
   Genes: YEH1 [YLL012W]
   Evidence: PMID 16835446

27. fecosteryl ester hydrolase (18:1), lipid particle, EC 3.1.1.13
   H2O + fecosteryl oleate -> fecosterol + H+ + oleate  (lipid particle)
   Genes: YEH1 [YLL012W]
   Evidence: PMID 16835446

28. lanosteryl ester hydrolase (16:1), lipid particle, EC 3.1.1.13
   H2O + lanosteryl palmitoleate -> H+ + palmitoleate + lanosterol  (lipid particle)
   Genes: YEH1 [YLL012W]
   Evidence: PMID 16835446

29. lanosteryl ester hydrolase (18:1), lipid particle, EC 3.1.1.13
   H2O + lanosteryl oleate -> H+ + oleate + lanosterol  (lipid particle)
   Genes: YEH1 [YLL012W]
   Evidence: PMID 16835446

30. zymosteryl ester hydrolase (16:1), lipid particle, EC 3.1.1.13
   H2O + zymosteryl palmitoleate -> H+ + zymosterol + palmitoleate  (lipid particle)
   Genes: YEH1 [YLL012W]
   Evidence: PMID 16835446

31. zymosteryl ester hydrolase (18:1), lipid particle, EC 3.1.1.13
   H2O + zymosteryl oleate -> H+ + zymosterol + oleate  (lipid particle)
   Genes: YEH1 [YLL012W]
   Evidence: PMID 16835446

32. zymosteryl ester hydrolase (16:1), cell envelope, EC 3.1.1.13
   H2O + zymosteryl palmitoleate -> H+ + zymosterol + palmitoleate  (cell envelope)
   Genes: YEH2 [YLR020C]
   Evidence: PMID 15632184

33. zymosteryl ester hydrolase (18:1), cell envelope, EC 3.1.1.13
   H2O + zymosteryl oleate -> H+ + zymosterol + oleate  (cell envelope)
   Genes: YEH2 [YLR020C]
   Evidence: PMID 15632184